Murein Biosynthesis in an organism or community that the file does not name
Subsystem of JX_bin_5_pep (JianfengLiu1/Biohydrogen_GEMs_iMeta), a genome-scale metabolic model of an organism or community that the file does not name. It holds 12 reactions and 5 genes.
The model file names no subsystems; reactions are grouped by the subsystem or pathway that their identifiers have in BiGG, VMH, KEGG or MetaCyc, so a group may be only a fragment of its pathway.

- H2O + Two linked disacharide pentapeptide and tripeptide murein units (uncrosslinked, middle of chain) → D-Alanine + Two linked disacharide tetrapeptide and tripeptide murein units (uncrosslinked, middle of chain) in the periplasm. Murein D,D-carboxypeptidase (murein5p3p) (periplasm) (EC 3.4.16.4), encoded by JX_bin_5_GM002028.
- 2 Undecaprenyl-diphospho-N-acetylmuramoyl-(N-acetylglucosamine)-L-ala-D-glu-meso-2,6-diaminopimeloyl-D-ala-D-ala [cytosol] → 2 H+ [cytosol] + Two linked disacharide pentapeptide murein units (uncrosslinked, middle of chain) [periplasm] + 2 Undecaprenyl diphosphate [cytosol]. Murein polymerizing transglycosylase, encoded by JX_bin_5_GM001354 or JX_bin_5_GM001940 or JX_bin_5_GM001945.
- Two linked disacharide pentapeptide murein units (uncrosslinked, middle of chain) → D-Alanine + Two disacharide linked murein units, pentapeptide crosslinked tetrapeptide (A2pm->D-ala) (middle of chain) in the periplasm. Murein crosslinking transpeptidase 1A:(A2pm->D-ala) (periplasm), encoded by JX_bin_5_GM000377.
- H2O + Two disacharide linked murein units, pentapeptide crosslinked tetrapeptide (A2pm->D-ala) (middle of chain) → D-Alanine + Two disacharide linked murein units, tetrapeptide corsslinked tetrapeptide (A2pm->D-ala) (middle of chain) in the periplasm. Murein D,D-carboxypeptidase (murein5px4p) (periplasm) (EC 3.4.16.4), encoded by JX_bin_5_GM002028.
- Two linked disacharide pentapeptide murein units (uncrosslinked, middle of chain) → D-Alanyl-D-alanine + Two disacharide linked murein units, pentapeptide corsslinked tripeptide (A2pm->A2pm) (middle of chain) in the periplasm. Murein crosslinking transpeptidase 1B:(A2pm->A2pm) (periplasm), encoded by JX_bin_5_GM000377.
- H2O + Two disacharide linked murein units, pentapeptide corsslinked tripeptide (A2pm->A2pm) (middle of chain) → D-Alanyl-D-alanine + Two disacharide linked murein units, tripeptide crosslinked tripeptide (A2pm->A2pm) (middle of chain) in the periplasm. Murein L,D-carboxypeptidase (murein5px3p) (periplasm) (EC 3.4.17.13), no gene assigned.
- H2O + Two linked disacharide pentapeptide murein units (uncrosslinked, middle of chain) → D-Alanine + Two linked disacharide pentapeptide and tetrapeptide murein units (uncrosslinked, middle of chain) in the periplasm. Murein D,D-carboxypeptidase (murein5p5p) (periplasm) (EC 3.4.16.4), encoded by JX_bin_5_GM002028.
- H2O + Two linked disacharide pentapeptide and tetrapeptide murein units (uncrosslinked, middle of chain) → D-Alanine + Two linked disacharide tetrapeptide murein units (uncrosslinked, middle of chain) in the periplasm. Murein D,D-carboxypeptidase (murein5p4p) (periplasm) (EC 3.4.16.4), encoded by JX_bin_5_GM002028.
- H2O + Two linked disacharide tetrapeptide murein units (uncrosslinked, middle of chain) → D-Alanine + Two linked disacharide tetrapeptide and tripeptide murein units (uncrosslinked, middle of chain) in the periplasm. Murein L,D-carboxypeptidase (murein4p4p) (periplasm) (EC 3.4.17.13), no gene assigned.
- Two linked disacharide pentapeptide murein units (uncrosslinked, middle of chain) [periplasm] + Undecaprenyl-diphospho-N-acetylmuramoyl-(N-acetylglucosamine)-L-ala-D-glu-meso-2,6-diaminopimeloyl-D-ala-D-ala [cytosol] → H+ [cytosol] + Three linked disacharide pentapeptide murein units (uncrosslinked, middle of chain) [periplasm] + Undecaprenyl diphosphate [cytosol]. Murein polymerizing transglycosylase 2 (three linked units), encoded by JX_bin_5_GM001940.
- Three linked disacharide pentapeptide murein units (uncrosslinked, middle of chain) → 2 D-Alanine + Three disacharide linked murein units (pentapeptide crosslinked tetrapeptide (A2pm->D-ala) tetrapeptide corsslinked tetrapeptide (A2pm->D-ala)) (middle of chain) in the periplasm. Murein crosslinking transpeptidase 1A:(A2pm->D-ala) (periplasm), encoded by JX_bin_5_GM000377.
- H2O + Three disacharide linked murein units (pentapeptide crosslinked tetrapeptide (A2pm->D-ala) tetrapeptide corsslinked tetrapeptide (A2pm->D-ala)) (middle of chain) → D-Alanine + Three disacharide linked murein units (tetrapeptide crosslinked tetrapeptide (A2pm->D-ala) & tetrapeptide corsslinked tetrapeptide (A2pm->D-ala)) (middle of chain) in the periplasm. Murein D,D-carboxypeptidase (murein5px4px4p) (periplasm) (EC 3.4.16.4), encoded by JX_bin_5_GM002028.